Cardiolipin Biosynthesis CL(i-13:0/a-17:0/18:0/i-19:0) (SMP0420509)

Organism: Mus musculus
Category: Metabolite Pathway / Metabolic

Description:
Cardiolipin (CL) is an important component of the inner mitochondrial membrane where it constitutes about 20% of the total lipid composition. It is essential for the optimal function of numerous enzymes that are involved in mitochondrial energy metabolism (Wikipedia). Cardiolipin biosynthesis occurs mainly in the mitochondria, but there also exists an alternative synthesis route for CDP-diacylglycerol that takes place in the endoplasmic reticulum. This second route may supplement this pathway. All membrane-localized enzymes are coloured dark green in the image. First, dihydroxyacetone phosphate (or glycerone phosphate) from glycolysis is used by the cytosolic enzyme glycerol-3-phosphate dehydrogenase [NAD(+)] to synthesize sn-glycerol 3-phosphate. Second, the mitochondrial outer membrane enzyme glycerol-3-phosphate acyltransferase esterifies an acyl-group to the sn-1 position of sn-glycerol 3-phosphate to form 1-acyl-sn-glycerol 3-phosphate (lysophosphatidic acid or LPA). Third, the enzyme 1-acyl-sn-glycerol-3-phosphate acyltransferase converts LPA into phosphatidic acid (PA or 1,2-diacyl-sn-glycerol 3-phosphate) by esterifying an acyl-group to the sn-2 position of the glycerol backbone. PA is then transferred to the inner mitochondrial membrane to continue cardiolipin synthesis. Fourth, magnesium-dependent phosphatidate cytidylyltransferase catalyzes the conversion of PA into CDP-diacylglycerol. Fifth, CDP-diacylglycerol--glycerol-3-phosphate 3-phosphatidyltransferase synthesizes phosphatidylglycerophosphate (PGP). Sixth, phosphatidylglycerophosphatase and protein-tyrosine phosphatase dephosphorylates PGP to form phosphatidylglycerol (PG). Last, cardiolipin synthase catalyzes the synthesis of cardiolipin by transferring a phosphatidyl group from a second CDP-diacylglycerol to PG. It requires a divalent metal cation cofactor.

Reactions among these elements:
1. Dihydroxyacetone phosphate + NADH => Glycerol 3-phosphate + NAD; catalyst: Glycerol-3-phosphate dehydrogenase [NAD(+)], cytoplasmic (Gpd1)
2. Isotridecanoyl-CoA + Glycerol 3-phosphate => Coenzyme A + LysoPA(i-13:0/0:0); catalyst: Glycerol-3-phosphate acyltransferase
3. LysoPA(i-13:0/0:0) + Anteisoheptadecanoyl-CoA => PA(i-13:0/a-17:0) + Coenzyme A; catalyst: 1-Acyl-sn-glycerol-3-phosphate acyltransferase epsilon
4. Cytidine triphosphate + PA(i-13:0/a-17:0) => Pyrophosphate + CDP-DG(i-13:0/a-17:0); catalyst: Phosphatidate cytidylyltransferase 2
5. CDP-DG(i-13:0/a-17:0) + Glycerol 3-phosphate => PGP(i-13:0/a-17:0) + Cytidine monophosphate; catalyst: CDP-diacylglycerol--glycerol-3-phosphate 3-phosphatidyltransferase, mitochondrial

Proteins:
Glycerol-3-phosphate dehydrogenase [NAD(+)], cytoplasmic (Gpd1, P13707); Glycerol-3-phosphate dehydrogenase [NAD(+)], cytoplasmic (Gpd1, Q5DTS5); 1-Acyl-sn-glycerol-3-phosphate acyltransferase epsilon (Agpat5, Q9D1E8); 1-acyl-sn-glycerol-3-phosphate acyltransferase epsilon (Agpat5, Q8CGN6); Phosphatidate cytidylyltransferase 2 (Cds2, Q99L43); Phosphatidate cytidylyltransferase 2 (Cds2, Q6NSU1); CDP-diacylglycerol--glycerol-3-phosphate 3-phosphatidyltransferase, mitochondrial (Pgs1, Q8BHF7); CDP-diacylglycerol--glycerol-3-phosphate 3-phosphatidyltransferase, mitochondrial (Pgs1, Q8R4R7); Phosphatidylglycerophosphatase and protein-tyrosine phosphatase 1 (Ptpmt1, Q66GT5); Phosphatidylglycerophosphatase and protein-tyrosine phosphatase 1 (Ptpmt1, Q9D622); Glycerol-3-phosphate acyltransferase; Cardiolipin synthase

Genes in the diagram:
Gpam, Crls1

Metabolites:
Anteisoheptadecanoyl-CoA; CDP-DG(i-13:0/a-17:0); Coenzyme A; Cytidine monophosphate; Cytidine triphosphate; Dihydroxyacetone phosphate; Glycerol 3-phosphate; Hydrogen Ion; Isotridecanoyl-CoA; LysoPA(i-13:0/0:0); NAD; NADH; PA(i-13:0/a-17:0); PG(16:0/16:0); PGP(i-13:0/a-17:0); Phosphate; Pyrophosphate; Water

References:
PMID 3027100, PMID 3755721, PMID 3015943, PMID 1721057, PMID 16682971, PMID 16141072